recon2 (opencobra/cobratoolbox): Alkaloid synthesis
Organism: an organism or community that the file does not name
5 reactions and 5 genes.

1. Carboxylesterase (cocaine) (er) (COKECBESr), EC 3.1.1.84
   cocaine(1+) + H2O -> benzoate + ecgoninium methyl ester(1+) + H+  (endoplasmic reticulum)
   Genes: HGNC:1864

2. ecgonine methyl esterase (ER) (EGMESTr), EC 3.1.1.-
   ecgoninium methyl ester(1+) + H2O -> ecgonine + H+ + methanol  (endoplasmic reticulum)
   Genes: HGNC:17

3. Ecgonine isomerase (ER) (ECGISOr), EC 5.1.-.-
   ecgonine <-> pseudoecgonine  (endoplasmic reticulum)

4. Pseudoecgonine CoA transferase (ER) (PECGONCOATr)
   ATP(4-) + coenzyme A(4-) + H+ + pseudoecgonine -> AMP(2-) + Pseudoecgonyl-CoA + diphosphate(3-)  (endoplasmic reticulum)

5. N-Methylputrescine:oxygen oxidoreductase (deaminating) (NMPTRCOX), EC 1.4.3.21, 1.4.3.6
   N-methylputrescinium(2+) + dioxygen -> 1-methylpyrrolinium + hydrogen peroxide + ammonium  (cytosol)
   Genes: HGNC:549 or HGNC:550 or HGNC:80

Genes: HGNC:1864, HGNC:17, HGNC:549, HGNC:550, HGNC:80